Path2Models BMID000000141499: Nitrogen metabolism
Organism: Mannheimia succiniciproducens (strain MBEL55E)
24 reactions and 17 genes.
The model assigns no subsystems; reactions are grouped by the KEGG pathway of their KEGG reaction, so a group may be only a fragment of its pathway. Arrows are two-way because the pipeline did not curate directions.

reaction | equation | compartment | EC | gene rule | PMID
MNXR32767_i: L-Glutamate:ammonia ligase (ADP-forming) | H(+) + L-glutamine zwitterion + ADP + phosphate <-> NH4(+) + ATP + L-glutamate | intracellular | 6.3.1.2 | MS0262 or MetaCyc_GHGM_266_MONOMER | -
MNXR33333_i: L-Glutamate:NADP+ oxidoreductase (deaminating) | H2O + NADP(+) + L-glutamate <-> H(+) + NH4(+) + 2-oxoglutarate + NADPH | intracellular | 1.4.1.13, 1.4.1.2, 1.4.1.3, 1.4.1.4 | MS0196 or MS1031 or MetaCyc_GHGM_758_MONOMER or MetaCyc_GHGM_200_MONOMER | -
MNXR32818_i: L-glutamate:NAD+ oxidoreductase (deaminating) | H2O + NAD(+) + L-glutamate <-> H(+) + NADH(2-) + NH4(+) + 2-oxoglutarate | intracellular | 1.4.1.2, 1.4.1.3, 1.4.1.4 | MS0196 or MS1031 | -
MNXR31608_i: L-glutamate:NAD+ oxidoreductase (transaminating) | H(+) + NADH(2-) + 2-oxoglutarate + L-glutamine zwitterion <-> NAD(+) + 2 L-glutamate | intracellular | 1.4.1.14 | MS0196 or MS1031 | -
MNXR31609_i: L-Glutamate:NADP+ oxidoreductase (transaminating) | H(+) + 2-oxoglutarate + L-glutamine zwitterion + NADPH <-> NADP(+) + 2 L-glutamate | intracellular | 1.4.1.13 | MS0196 or MS1031 or MetaCyc_GHGM_758_MONOMER | -
MNXR6576_i: nitrite:NADP+ oxidoreductase | H(+) + nitrate + NADPH <-> nitrite + H2O + NADP(+) | intracellular | 1.7.1.1, 1.7.1.2, 1.7.1.3 | MS2278 or MS2281 or MetaCyc_GHGM_2340_MONOMER | -
MNXR9366_i: nitrous-oxide:NADP+ oxidoreductase | H2O + NADP(+) + dinitrogen oxide <-> H(+) + 2 nitric oxide + NADPH | intracellular | 1.7.1.14, 1.7.2.5 | MS0293 or MS0294 | -
MNXR14661_i: nitric-oxide:ferricytochrome-c oxidoreductase | H2O + nitric oxide + ferricytochrome c <-> H(+) + nitrite + ferrocytochrome c | intracellular | 1.7.2.1 | MS0876 | -
MNXR16264_i: ammonia:ferricytochrome-c oxidoreductase | 6 H(+) + nitrite + 6 ferrocytochrome c <-> NH4(+) + 2 H2O + 6 ferricytochrome c | intracellular | 1.7.2.2 | MS1819 | -
MNXR14561_i: nitrous-oxide:ferricytochrome-c oxidoreductase | H2O + 2 ferricytochrome c + dinitrogen oxide <-> 2 H(+) + 2 nitric oxide + 2 ferrocytochrome c | intracellular | 1.7.2.5 | MS0293 or MS0294 | -
MNXR59187_i: nitric-oxide:oxidized azurin oxidoreductase | H2O + nitric oxide + an oxidized azurin <-> H(+) + nitrite + a reduced azurin | intracellular | 1.7.2.1 | MS0876 | -
MNXR56726_i: nitrite:acceptor oxidoreductase | nitrite + H2O + an oxidized electron acceptor <-> nitrate + AH2 | intracellular | 1.7.99.4 | MS2278 or MS2281 or MetaCyc_GHGM_2340_MONOMER | -
MNXR7602_i: nitrite:ferredoxin oxidoreductase | nitrite + 2 oxidized ferredoxin + H2O <-> 2 reduced ferredoxin + nitrate | intracellular | 1.7.7.2 | MS2278 or MS2281 or MetaCyc_GHGM_2340_MONOMER | -
MNXR56267_i: reduced ferredoxin:dinitrogen oxidoreductase (ATP-hydrolysing) | 8 H(+) + 8 reduced ferredoxin + 16 H2O + 16 ATP + dinitrogen <-> 2 NH4(+) + 8 oxidized ferredoxin + 16 ADP + 16 phosphate + H2 | intracellular | 1.18.6.1 | MS0860 | -
MNXR56716_i: Ammonia:ferredoxin oxidoreductase | 7 H(+) + nitrite + 6 reduced ferredoxin <-> NH4(+) + 6 oxidized ferredoxin + 2 H2O | intracellular | 1.7.7.1 | MS1819 | -
MNXR59798_i: Reduced flavodoxin:dinitrogen oxidoreductase (ATP-hydrolysing) | H2O + ATP + 6 a reduced flavodoxin + dinitrogen <-> 2 NH4(+) + 6 an oxidized flavodoxin + ADP + phosphate | intracellular | 1.19.6.1 | MS0860 | -
MNXR19023_i: R09809 | H2O + dinitrogen oxide <-> NH4(+) + nitric oxide | intracellular | 1.7.1.14 | MS0293 or MS0294 | -
MNXR55793_i: NIRBD-RXN.c | 5 H(+) + 3 NADH(2-) + nitrite <-> NH4(+) + 2 H2O + 3 NAD(+) | intracellular | 1.6.6.-, 1.7.1.4 | MS1819 | -
MNXR10236_i: nitrite:NAD+ oxidoreductase | H(+) + NADH(2-) + nitrate <-> nitrite + H2O + NAD(+) | intracellular | 1.17.3.2, 1.7.1.1, 1.7.1.2 | MS2278 or MS2281 or MetaCyc_GHGM_2340_MONOMER | -
MNXR3817_i: nitrous-oxide:NAD+ oxidoreductase | H2O + dinitrogen oxide + NAD(+) <-> H(+) + NADH(2-) + 2 nitric oxide | intracellular | 1.7.1.14, 1.7.2.5, 1.7.99.7 | MS0293 or MS0294 | -
MNXR7368_i: ammonia:NAD+ oxidoreductase | 2 H(+) + NADH(2-) + hydroxylamine <-> NH4(+) + H2O + NAD(+) | intracellular | 1.7.1.10, 1.7.99.1 | MetaCyc_GHGM_295_MONOMER | -
MNXR55794_i: Nitrite reductase (NAD(P)H) | 5 H(+) + nitrite + 3 NADPH <-> NH4(+) + 2 H2O + 3 NADP(+) | intracellular | 1.7.1.4 | MS1819 | -
MNXR19022_i: R09808 | dinitrogen oxide + dinitrogen <-> hydrogen azide + nitric oxide | intracellular | 1.7.1.14 | MS0293 or MS0294 | -
MNXR2856_i: carbonate hydro-lyase (carbon-dioxide-forming) | H(+) + bicarbonate <-> CO(2) + H2O | intracellular | 1.6.5.4, 4.2.1.1 | MS1065 or MS1805 | -

Genes: MS0196, MS1031, MetaCyc_GHGM_758_MONOMER, MetaCyc_GHGM_200_MONOMER, MS0262, MetaCyc_GHGM_266_MONOMER, MS2278, MS2281, MetaCyc_GHGM_2340_MONOMER, MS1819, MS0876, MS1065, MS1805, MS0293, MS0294, MS0860, MetaCyc_GHGM_295_MONOMER